homocysteine and cysteine interconversion in Flavonifractor plautii
Subsystem of YL31 (AGStecher/OMM12-Resource), a genome-scale metabolic model of Flavonifractor plautii. It holds 24 reactions and 3 genes.

- H2O + L-Cystine <-> Pyruvate + NH3 + Thiocysteine in the cytosol. L-Cystine L-Cysteine-lyase (deaminating) (EC 4.4.1.1, 4.2.1.15), encoded by QQR05026_1 or QQR05685_1. KEGG R02408; MetaNetX MNXR96943.
- H2O + Selenomethionine <-> NH3 + 2-Oxobutyrate + Methaneselenol in the cytosol. Selenomethionine methanethiol-lyase (deaminating) (EC 4.4.1.11), encoded by QQR05026_1 or QQR05685_1. KEGG R04770; MetaNetX MNXR109104.
- H2O + Selenocystathionine <-> NH3 + 2-Oxobutyrate + Selenocysteine in the cytosol. Selenocystathionine Lysteine-lyase (deaminating) (EC 4.4.1.1, 4.2.1.15), encoded by QQR05026_1 or QQR05685_1. KEGG R04930; MetaNetX MNXR104315.
- Selenocysteine + O-Acetylhomoserine <-> H+ + Acetate + Selenocystathionine in the cytosol. O-Acetylhomoserine succinate-lyase (adding cysteine) (EC 2.5.1.48), encoded by QQR05026_1.
- O-Acetyl-L-homoserine + L-Cysteine <-> H+ + Acetate + Cystathionine in the cytosol. O-Acetyl-L-homoserine succinate-lyase (adding cysteine) (EC 2.5.1.48), encoded by QQR05026_1.
- H2O + Cystathionine -> NH3 + 2-Oxobutyrate + L-Cysteine in the cytosol. L-cystathionine cysteine-lyase (deaminating; 2-oxobutanoate-forming) (EC 4.4.1.1, 4.2.1.15), encoded by QQR05026_1 or QQR05685_1.
- H2O + L-Cysteine -> H+ + Pyruvate + NH3 + H2S in the cytosol. L-Cysteine hydrogen-sulfide-lyase (deaminating; pyruvate-forming) (EC 4.4.1.1, 4.2.1.15), encoded by QQR05026_1 or QQR05685_1. KEGG R00782; MetaNetX MNXR96994.
- H+ + L-Serine + H2S <-> H2O + L-Cysteine in the cytosol. L-serine hydro-lyase (adding hydrogen sulfide, L-cysteine-forming) (EC 4.2.1.22, 4.2.1.21), encoded by QQR04514_1. KEGG R00891; MetaNetX MNXR96986.
- H+ + Succinate + Cystathionine <-> L-Cysteine + O-Succinyl-L-homoserine in the cytosol. O-Succinyl-L-homoserine succinate-lyase (adding cysteine) (EC 2.5.1.48), encoded by QQR05026_1. KEGG R02508; MetaNetX MNXR107552.
- L-Cysteine + O-Succinyl-L-homoserine <-> H+ + Succinate + (2R)-2-azaniumyl-4-{[(2R)-2-azaniumyl-2-carboxylatoethyl]sulfanyl}butanoate in the cytosol. O-Succinyl-L-homoserine succinate-lyase (adding cysteine) (EC 2.5.1.48), encoded by QQR05026_1.
- Selenocysteine + O-Succinylhomoserine <-> H+ + Succinate + Selenocystathionine in the cytosol. O4-succinyl-L-homoserine:L-selenocysteine Se-(3-amino-3-carboxypropyl)transferase (EC 2.5.1.48), encoded by QQR05026_1.
- H2S + O-Succinyl-L-homoserine <-> Succinate + Homocysteine in the cytosol. O4-succinyl-L-homoserine:hydrogen sulfide S-(3-amino-3-carboxypropyl)transferase (EC 2.5.1.48), encoded by QQR05026_1. KEGG R01288; MetaNetX MNXR104382.
- L-Serine + Homocysteine <-> H2O + Cystathionine in the cytosol. L-Serine hydro-lyase (adding homocysteine) (EC 4.2.1.22, 4.2.1.21), encoded by QQR04514_1. KEGG R01289; MetaNetX MNXR106903.
- H2O + Cystathionine -> Pyruvate + NH3 + Homocysteine in the cytosol. Cystathionine L-homocysteine-lyase (deaminating) (EC 4.4.1.13, 4.4.1.6, 4.4.1.8), encoded by QQR05026_1 or QQR05685_1.
- L-Serine + Homocysteine <-> H2O + (2R)-2-azaniumyl-4-{[(2R)-2-azaniumyl-2-carboxylatoethyl]sulfanyl}butanoate in the cytosol. L-serine hydro-lyase (adding homocysteine; L-cystathionine-forming) (EC 4.2.1.22, 4.2.1.21), encoded by QQR04514_1.
- H2O + (2R)-2-azaniumyl-4-{[(2R)-2-azaniumyl-2-carboxylatoethyl]sulfanyl}butanoate -> Pyruvate + NH3 + Homocysteine in the cytosol. L-cystathionine L-homocysteine-lyase (deaminating; pyruvate-forming) (EC 4.4.1.13, 4.4.1.6, 4.4.1.8), encoded by QQR05026_1 or QQR05685_1.
- H2O + Selenocystathionine -> Pyruvate + NH3 + Selenohomocysteine in the cytosol. Selenocystathionine L-homocysteine-lyase (deaminating) (EC 4.4.1.13, 4.4.1.6, 4.4.1.8), encoded by QQR05026_1 or QQR05685_1. KEGG R04941; MetaNetX MNXR104316.
- L-Serine + Selenohomocysteine <-> H2O + Selenocystathionine in the cytosol. L-Serine hydro-lyase (adding homocysteine) (EC 4.2.1.22, 4.2.1.21), encoded by QQR04514_1. KEGG R04942; MetaNetX MNXR104317.
- Selenocysteine + O-Phosphorylhomoserine <-> Phosphate + H+ + Selenocystathionine in the cytosol. O-phosphorylhomoserine:selenocysteine Se-(3-amino-3-carboxypropyl)transferase (EC 2.5.1.48), encoded by QQR05026_1. KEGG R04944; MetaNetX MNXR109239.
- MTTL + O-Succinyl-L-homoserine -> H+ + L-Methionine + Succinate in the cytosol. O-succinylhomoserine lyase (methanethiol) (EC 2.5.1.48), encoded by QQR05026_1.
- O-Phospho-L-homoserine + Selenocysteine -> Phosphate + Selenocystathionine in the cytosol. O-phosphorylhomoserine:selenocysteine Se-(3-amino-3-carboxypropyl)transferase (EC 2.5.1.48), encoded by QQR05026_1.
- H2O + H+ + S-Alkyl-L-cysteine -> Pyruvate + NH3 + Alkyl thiol in the cytosol. S-Alkyl-L-cysteine alkylthiol-lyase (deaminating) (EC 4.4.1.13, 4.4.1.6, 4.4.1.8), encoded by QQR05026_1 or QQR05685_1. KEGG R02953; MetaNetX MNXR107849.
- H2O + H+ + S-Aryl-L-cysteine -> Pyruvate + NH3 + RSH in the cytosol. RS-CH2-CH(NH3+)COO- thiol-lyase (deaminating) (EC 4.4.1.13, 4.4.1.6, 4.4.1.8), encoded by QQR05026_1 or QQR05685_1. KEGG R03528; MetaNetX MNXR108231.
- H2O + 2-Aminobut-2-enoate -> NH3 + 2-Oxobutyrate in the cytosol. 2-Aminobut-2-enoate aminohydrolase (spontaneous) (EC 4.4.1.2), encoded by QQR05026_1 or QQR05685_1. KEGG R08637; MetaNetX MNXR112157.